blankName (saracardoso/Metabolic_Models): Bile acid biosynthesis (part 1 of 2)
Organism: Homo sapiens
230 reactions and 97 genes.

1. MAR01581, EC 1.14.13.17
   cholesterol + H+ + NADPH + O2 → 7alpha-hydroxycholesterol + H2O + NADP+  (endoplasmic reticulum)
   Genes: CYP7A1
   Evidence: PMID 1591235, 2106520, 7288293 Closed in the default model.

2. MAR01584, EC 1.1.1.181
   7alpha-hydroxycholesterol + NAD+ → 7alpha-hydroxycholest-4-en-3-one + H+ + NADH  (endoplasmic reticulum)
   Genes: HSD3B7 Closed in the default model.

3. MAR01589, EC 1.14.13.95
   7alpha-hydroxycholest-4-en-3-one + H+ + NADPH + O2 → 7alpha,12alpha-dihydroxycholest-4-en-3-one + H2O + NADP+  (endoplasmic reticulum)
   Genes: CYP8B1
   Evidence: PMID 1591235, 6806291 Closed in the default model.

4. MAR01590, EC 1.14.13.95
   7alpha-hydroxycholest-4-en-3-one + H+ + NADH + O2 → 7alpha,12alpha-dihydroxycholest-4-en-3-one + H2O + NAD+  (endoplasmic reticulum)
   Genes: CYP8B1 Closed in the default model.

5. MAR01585, EC 1.1.1.181
   7alpha-hydroxycholesterol + NADP+ → 7alpha-hydroxycholest-4-en-3-one + H+ + NADPH  (endoplasmic reticulum)
   Genes: HSD3B7
   Evidence: PMID 12679481 Closed in the default model.

6. MAR01595, EC 1.3.1.3, 1.3.99.6
   7alpha,12alpha-dihydroxycholest-4-en-3-one + H+ + NADPH → 7alpha,12alpha-dihydroxy-5beta-cholestan-3-one + NADP+  (cytosol)
   Genes: AKR1D1
   Evidence: PMID 7508385 Closed in the default model.

7. MAR01598, EC 1.1.1.50
   7alpha,12alpha-dihydroxy-5beta-cholestan-3-one + H+ + NADH → 5beta-cholestan-3alpha,7alpha,12alpha-triol + NAD+  (cytosol)
   Genes: AKR1C4
   Evidence: PMID 1591235, 3459552 Closed in the default model.

8. MAR01604, EC 1.14.13.15
   5beta-cholestan-3alpha,7alpha,12alpha-triol + H+ + NADPH + O2 → 5beta-cholestane-3alpha,7alpha,12alpha,26-tetrol + H2O + NADP+  (cytosol)
   Genes: CYP27A1
   Evidence: PMID 1591235, 271969, 4026854, 7077149

9. MAR01608, EC 1.14.13.15
   5beta-cholestane-3alpha,7alpha,12alpha,26-tetrol + NAD+ → 3alpha,7alpha,12alpha-trihydroxy-5beta-cholestan-26-al + H+ + NADH  (cytosol)
   Genes: CYP27A1
   Evidence: PMID 1591235, 6338006

10. MAR01611, EC 1.14.13.15
   3alpha,7alpha,12alpha-trihydroxy-5beta-cholestan-26-al + H2O + NAD+ → 3alpha,7alpha,12alpha-trihydroxy-5beta-cholestanate + 2 H+ + NADH  (cytosol)
   Genes: CYP27A1
   Evidence: PMID 1591235, 5723340, 5914340

11. MAR01627, EC 6.2.1.7
   3alpha,7alpha,12alpha-trihydroxy-5beta-cholestanate + ATP + CoA → 25(R)THCA-CoA + AMP + PPi  (cytosol)
   Genes: SLC27A5 or SLC27A2
   Evidence: PMID 10479480, 10749848, 11980911

12. Aldehyde Dehydrogenase (NAD+), EC 1.2.1.3
   3alpha,7alpha,12alpha-trihydroxy-5beta-cholestanate + 2 H+ + NADH ⇌ H2O + NAD+ + 3alpha,7alpha,12alpha-trihydroxy-5beta-cholestan-27-al  (cytosol)
   Genes: ALDH3A1 or ALDH9A1
   Evidence: PMID 1591235

13. RE2626C
   H2O + NADP+ + 3alpha,7alpha,12alpha-trihydroxy-5beta-cholestan-27-al → 3alpha,7alpha,12alpha-trihydroxy-5beta-cholestanate + 2 H+ + NADPH  (cytosol)
   Evidence: PMID 9210654, 9660774 Closed in the default model.

14. RE3252C
   5beta-cholestane-3alpha,7alpha,12alpha,27,27-pentaol ⇌ H2O + 3alpha,7alpha,12alpha-trihydroxy-5beta-cholestan-27-al  (cytosol)
   Evidence: PMID 9210654, 9660774

15. MAR01803, EC 1.14.13.15
   3alpha,7alpha,12alpha-trihydroxy-5beta-cholestan-26-al + H+ + NADH ⇌ 5beta-cholestane-3alpha,7alpha,12alpha,27-tetraol + NAD+  (cytosol)
   Genes: CYP27A1
   Evidence: PMID 9660774

16. MAR01804, EC 1.14.13.-
   5beta-cholestane-3alpha,7alpha,12alpha,27-tetraol + H+ + NADPH + O2 → 5beta-cholestane-3alpha,7alpha,12alpha,27,27-pentaol + H2O + NADP+  (cytosol)
   Genes: CYP2E1 or CYP27A1
   Evidence: PMID 9210654, 9660774

17. RE3251C
   5beta-cholestane-3alpha,7alpha,12alpha,26-tetrol + H+ + NADPH + O2 → 5beta-cholestane-3alpha,7alpha,12alpha,27,27-pentaol + H2O + NADP+  (cytosol)
   Evidence: PMID 9210654, 9660774 Closed in the default model.

18. MAR01599, EC 1.1.1.50, 1.1.1.213
   7alpha,12alpha-dihydroxy-5beta-cholestan-3-one + H+ + NADPH → 5beta-cholestan-3alpha,7alpha,12alpha-triol + NADP+  (cytosol)
   Genes: AKR1C2 or AKR1C1 or AKR1C3 or AKR1C4
   Evidence: PMID 1591235, 3459552 Closed in the default model.

19. MAR01605, EC 1.14.13.15
   5beta-cholestan-3alpha,7alpha,12alpha-triol + H+ + NADPH + O2 → 5beta-cholestane-3alpha,7alpha,12alpha,26-tetrol + H2O + NADP+  (mitochondria)
   Genes: CYP27A1
   Evidence: PMID 1708392, 2019602, 9660774

20. MAR01609, EC 1.14.13.15
   5beta-cholestane-3alpha,7alpha,12alpha,26-tetrol + NAD+ → 3alpha,7alpha,12alpha-trihydroxy-5beta-cholestan-26-al + H+ + NADH  (mitochondria)
   Genes: CYP27A1

21. MAR01613, EC 1.14.13.15
   3alpha,7alpha,12alpha-trihydroxy-5beta-cholestan-26-al + NADH + O2 → 3alpha,7alpha,12alpha-trihydroxy-5beta-cholestanate + H2O + NAD+  (mitochondria)
   Genes: CYP27A1

22. RE2626M
   3alpha,7alpha,12alpha-trihydroxy-5beta-cholestan-27-al + H2O + NADP+ ⇌ 3alpha,7alpha,12alpha-trihydroxy-5beta-cholestanate + 2 H+ + NADPH  (mitochondria)
   Genes: CYP27A1
   Evidence: PMID 9210654, 9660774

23. Aldehyde Dehydrogenase (NAD+), EC 1.2.1.3
   3alpha,7alpha,12alpha-trihydroxy-5beta-cholestanate + 2 H+ + NADH → 3alpha,7alpha,12alpha-trihydroxy-5beta-cholestan-27-al + H2O + NAD+  (mitochondria)
   Genes: ALDH2 or ALDH1B1 or ALDH7A1
   Evidence: PMID 1591235 Closed in the default model.

24. MAR01806, EC 1.14.13.15
   3alpha,7alpha,12alpha-trihydroxy-5beta-cholestan-27-al + H+ + NADH ⇌ 5beta-cholestane-3alpha,7alpha,12alpha,27-tetraol + NAD+  (mitochondria)
   Genes: CYP27A1
   Evidence: PMID 9660774

25. MAR01802, EC 1.14.13.-
   5beta-cholestan-3alpha,7alpha,12alpha-triol + H+ + NADPH + O2 ⇌ 5beta-cholestane-3alpha,7alpha,12alpha,27-tetraol + H2O + NADP+  (mitochondria)
   Genes: CYP2E1 or CYP27A1
   Evidence: PMID 9660774, 9660774, 9210654

26. MAR01805, EC 1.14.13.-
   5beta-cholestane-3alpha,7alpha,12alpha,27-tetraol + H+ + NADPH + O2 → 5beta-cholestane-3alpha,7alpha,12alpha,27,27-pentaol + H2O + NADP+  (mitochondria)
   Genes: CYP2E1 or CYP27A1
   Evidence: PMID 9210654, 9660774 Closed in the default model.

27. MAR01807, EC 1.14.13.15
   3alpha,7alpha,12alpha-trihydroxy-5beta-cholestan-27-al + H2O ⇌ 5beta-cholestane-3alpha,7alpha,12alpha,27,27-pentaol  (mitochondria)
   Genes: CYP27A1
   Evidence: PMID 9210654, 9660774

28. RE2625M, EC 1.14.13.67
   5beta-cholestane-3alpha,7alpha,12alpha,26-tetrol + NAD+ ⇌ 3alpha,7alpha,12alpha-trihydroxy-5beta-cholestan-27-al + H+ + NADH  (mitochondria)
   Genes: CYP27A1
   Evidence: PMID 9660774

29. MAR01614, EC 1.14.13.15
   3alpha,7alpha,12alpha-trihydroxy-5beta-cholestan-26-al + NADPH + O2 → 3alpha,7alpha,12alpha-trihydroxy-5beta-cholestanate + H2O + NADP+  (mitochondria)
   Genes: CYP27A1
   Evidence: PMID 1708392, 9660774

30. MAR01610, EC 1.14.13.15
   5beta-cholestane-3alpha,7alpha,12alpha,26-tetrol + NADP+ → 3alpha,7alpha,12alpha-trihydroxy-5beta-cholestan-26-al + H+ + NADPH  (mitochondria)
   Genes: CYP27A1
   Evidence: PMID 1708392, 9660774

31. RE3251M
   5beta-cholestane-3alpha,7alpha,12alpha,26-tetrol + H+ + NADPH + O2 → 5beta-cholestane-3alpha,7alpha,12alpha,27,27-pentaol + H2O + NADP+  (mitochondria)
   Genes: CYP27A1
   Evidence: PMID 9210654, 9660774

32. MAR01624, EC 6.2.1.7
   3alpha,7alpha,12alpha-trihydroxy-5beta-cholestanate + ATP + CoA → 25(R)THCA-CoA + AMP + PPi  (endoplasmic reticulum)
   Genes: SLC27A5 or SLC27A2
   Evidence: PMID 10198260, 3183523, 8301225

33. MAR01625, EC 6.2.1.7
   3alpha,7alpha,12alpha-trihydroxy-5beta-cholestanate + ATP + CoA → 25(R)THCA-CoA + AMP + PPi  (peroxisome)
   Genes: SLC27A5 or SLC27A2

34. MAR01632, EC 5.1.99.4
   25(R)THCA-CoA → 25(S)THCA-CoA  (peroxisome)
   Genes: AMACR
   Evidence: PMID 11864182, 11060344, 10709654, 11060344, 11060344

35. MAR01638, EC 1.3.3.6, 1.17.99.-
   25(S)THCA-CoA + FADH2 + O2 → 3alpha,7alpha,12alpha-trihydroxy-5beta-cholest-24-enoyl-CoA + FAD + 2 H2O  (peroxisome)
   Genes: ACOX3 or ACOX1

36. MAR01642, EC 4.2.1.107
   3alpha,7alpha,12alpha-trihydroxy-5beta-cholest-24-enoyl-CoA + H2O → (24R,25R)3alpha,7alpha,12alpha,24-tetrahydroxy-5beta-cholestanoyl-CoA  (peroxisome)
   Genes: ACAA1 and EHHADH and HSD17B4
   Evidence: PMID 8902629

37. MAR01646, EC 1.1.1.35, 1.1.1.211
   (24R,25R)3alpha,7alpha,12alpha,24-tetrahydroxy-5beta-cholestanoyl-CoA + NAD+ → 3alpha,7alpha,12alpha-trihydroxy-5beta-24-oxocholestanoyl-CoA + H+ + NADH  (peroxisome)
   Genes: ACAA1 and EHHADH and HSD17B4
   Evidence: PMID 11330072

38. MAR01652, EC 2.3.1.176, 2.3.1.16
   3alpha,7alpha,12alpha-trihydroxy-5beta-24-oxocholestanoyl-CoA + CoA → choloyl-CoA + propanoyl-CoA  (peroxisome)
   Genes: ACAA1 or SCP2 or MYO5B
   Evidence: PMID 1121274, 11356164, 6378901

39. MAR01663, EC 3.1.2.27
   choloyl-CoA + H2O → cholate + CoA + H+  (peroxisome)
   Genes: ACOT8
   Evidence: PMID 11454857, 10944470, 10817395, 11673457

40. MAR01667, EC 2.3.1.65
   choloyl-CoA + taurine → CoA + taurocholate  (peroxisome)
   Genes: BAAT
   Evidence: PMID 10884298, 12239217, 12543708, 15026425, 3741411, 6884990 Closed in the default model.

41. Bile Acid Coenzyme A: Amino Acid N-Acyltransferase, EC 2.3.1.65
   choloyl-CoA + glycine → CoA + glycocholate  (peroxisome)
   Genes: BAAT Closed in the default model.

42. Hydroxysteroid (17-Beta) Dehydrogenase 4, EC 3.10.1.1
   3alpha,7alpha,12alpha-trihydroxy-5beta-cholest-24-enoyl-CoA + H+ + NADPH + O2 → 3alpha,7alpha,12alpha-trihydroxy-5beta-24-oxocholestanoyl-CoA + H2O + NADP+  (peroxisome)
   Genes: HSD17B4

43. MAR01639, EC 1.3.3.6, 1.17.99.-
   25(S)THCA-CoA + O2 → 3alpha,7alpha,12alpha-trihydroxy-5beta-cholest-24-enoyl-CoA + H2O2  (peroxisome)
   Genes: ACOX3 or ACOX1
   Evidence: PMID 11356170, 8943006

44. MAR01635, EC 5.1.99.4
   25(R)THCA-CoA → 25(S)THCA-CoA  (mitochondria)
   Genes: AMACR
   Evidence: PMID 11864182, 11060344, 10709654, 11060344, 11060344

45. MAR01637, EC 1.3.3.6, 1.17.99.-
   25(S)THCA-CoA + O2 → 3alpha,7alpha,12alpha-trihydroxy-5beta-cholest-24-enoyl-CoA + H2O2  (mitochondria)
   Genes: ACOX3 or ACOX1
   Evidence: PMID 10709654

46. MAR01653, EC 2.3.1.176, 2.3.1.16
   3alpha,7alpha,12alpha-trihydroxy-5beta-24-oxocholestanoyl-CoA + CoA → choloyl-CoA + propanoyl-CoA  (mitochondria)
   Genes: ACAA1 or SCP2 or MYO5B
   Evidence: PMID 1121274, 11356164, 6378901

47. MAR01662, EC 3.1.2.27
   choloyl-CoA + H2O → cholate + CoA + H+  (mitochondria)
   Genes: ACOT8
   Evidence: PMID 11454857, 10944470, 10817395, 11673457

48. MAR03799, EC 3.1.2.2
   H2O + propanoyl-CoA → CoA + H+ + propanoate  (mitochondria)
   Genes: ACOT7 or ACOT2 or BAAT or ACOT4 or ACOT1 or ACOT6
   Evidence: PMID 11013297, 11013297 Closed in the default model.

49. MAR01659
   ATP [cytosol] + choloyl-CoA [cytosol] + H2O [cytosol] → ADP [cytosol] + choloyl-CoA [peroxisome] + H+ [cytosol] + Pi [cytosol]
   Genes: IDH3G or PDZD4 or ABCD1 or SLC6A8 or PNCK or DUSP9 or SSR4 or SRPK3 or BCAP31 or PLXNB3 or L1CAM
   Evidence: PMID 18619829 Closed in the default model.

50. MAR01660, EC 3.1.2.27
   choloyl-CoA + H2O → cholate + CoA + H+  (cytosol)
   Genes: ACOT8
   Evidence: PMID 10884298

51. MAR01830, EC 1.14.13.17
   cholate + H2O + NADP+ → 3alpha,12alpha-dihydroxy-5beta-cholanate + H+ + NADPH + O2  (cytosol)
   Genes: CYP7A1
   Evidence: PMID 12393855, 11344576

52. MAR01832, EC 6.2.1.7
   3alpha,12alpha-dihydroxy-5beta-cholanate + ATP + CoA ⇌ AMP + deoxycholoyl-CoA + PPi  (cytosol)
   Genes: SLC27A5 or SLC27A2
   Evidence: PMID 6639941

53. MAR01835, EC 2.3.1.65
   CoA + H+ + taurodeoxycholate ⇌ deoxycholoyl-CoA + taurine  (cytosol)
   Genes: BAAT
   Evidence: PMID 11980911, 11980911, 10884298

54. MAR10069
   deoxycholoyl-CoA + glycine → CoA + glycodeoxycholate  (cytosol) Closed in the default model.

55. MAR01834, EC 3.5.1.24
   3alpha,12alpha-dihydroxy-5beta-cholanate + glycine + H+ ⇌ glycodeoxycholate + H2O  (cytosol)

56. Glycodeoxycholic acid sulfotransferase, EC 2.8.2.14
   glycodeoxycholate + PAPS → H+ + PAP + Glycodeoxycholic acid 3-sulfate  (cytosol)
   Genes: SULT2A1
   Evidence: PMID 16949895, 19131563, 25210150

57. MAR01843, EC 2.8.2.14
   PAPS + taurolithocholate ⇌ H+ + PAP + sulfotaurolithocholate  (cytosol)
   Genes: SULT2A1

58. MAR01668, EC 2.3.1.65
   choloyl-CoA + taurine → CoA + taurocholate  (cytosol)
   Genes: BAAT
   Evidence: PMID 10884298, 12239217, 12543708, 15026425, 3741411, 6884990 Closed in the default model.

59. Taurocholic acid sulfotransferase, EC 2.8.2.14
   PAPS + taurocholate → H+ + PAP + Taurocholic acid 3-sulfate  (cytosol)
   Genes: SULT2A1
   Evidence: PMID 16949895, 19131563, 25210150

60. MAR01723, EC 2.3.1.65
   chenodeoxycholoyl-CoA + taurine → CoA + taurochenodeoxycholate  (cytosol)
   Genes: BAAT
   Evidence: PMID 12810727, 6884990 Closed in the default model.

61. Taurochenodeoxycholic acid 6alpha-hydroxylase, EC 1.14.13.97
   NADPH + O2 + taurochenodeoxycholate → H2O + NADP+ + Taurohyocholic acid; N-(3alpha,6alpha,7alpha-Trihydroxy-5beta-cholan-24-oyl)taurine  (cytosol)
   Genes: CYP3A4
   Evidence: PMID 10216279, 17263554 Closed in the default model.

62. Taurochenodeoxycholic acid sulfotransferase, EC 2.8.2.14
   PAPS + taurochenodeoxycholate → H+ + PAP + Taurochenodeoxycholic acid 3-sulfate  (cytosol)
   Genes: SULT2A1
   Evidence: PMID 16949895, 19131563, 25210150

63. MAR01841, EC 6.2.1.-, 2.3.1.65
   AMP + H+ + PPi + taurolithocholate ⇌ ATP + lithocholate + taurine  (cytosol)
   Genes: BAAT
   Evidence: PMID 11980911, 11980911

64. MAR01838, EC 1.14.13.97
   2 H+ + lithocholate + NADPH + O2 → H2O + hyodeoxycholate + NADP+  (cytosol)
   Genes: CYP3A4 Closed in the default model.

65. UDP-Glucuronosyltransferase (UGT) cytosolic (hyodeoxycholic acid), EC 2.4.1.17
   hyodeoxycholate + UDP-glucuronate → H+ + UDP + Hyodeoxycholic acid-24glucuronide, HDCA-24G  (cytosol)
   Genes: UGT2A3 or UGT2A1 or UGT1A3
   Evidence: PMID 10529008, 8244999, 21995321, 23756265 Closed in the default model.

66. UDP-Glucuronosyltransferase (UGT) cytosolic (hyodeoxycholic acid), EC 2.4.1.17
   hyodeoxycholate + UDP-glucuronate → H+ + UDP + Hyodeoxycholic acid-6glucuronide, HDCA-6G  (cytosol)
   Genes: UGT2A3 or UGT2B4 or UGT2B7 or UGT2A1
   Evidence: PMID 10529008, 8244999, 23756265 Closed in the default model.

67. MAR10121, EC 6.2.1.7
   ATP + CoA + hyodeoxycholate → AMP + H+ + PPi + hyodeoxycholoyl-CoA  (cytosol) Closed in the default model.

68. MAR10122
   H2O + hyodeoxycholoyl-CoA → CoA + hyodeoxycholate  (cytosol) Closed in the default model.

69. MAR10123
   taurine + hyodeoxycholoyl-CoA → CoA + H+ + tauro-hyodeoxycholic acid  (cytosol) Closed in the default model.

70. MAR10124
   glycine + hyodeoxycholoyl-CoA → CoA + H+ + glycohyodeoxycholic acid  (cytosol) Closed in the default model.

71. MAR01839, EC 1.14.13.95
   H+ + lithocholate + NADPH + O2 → 3alpha,12alpha-dihydroxy-5beta-cholanate + H2O + NADP+  (cytosol)
   Genes: CYP8B1
   Evidence: PMID 11980911 Closed in the default model.

72. 3-dehydro-deoxycholic acid formation, EC 1.14.13.97
   3alpha,12alpha-dihydroxy-5beta-cholanate + H+ + NADPH + O2 → 2 H2O + NADP+ + 3-dehydro-Deoxycholate  (cytosol)
   Genes: CYP3A4
   Evidence: PMID 15708356, 17263554 Closed in the default model.

73. UDP-Glucuronosyltransferase (UGT) cytosolic (deoxycholic acid), EC 2.4.1.17
   3alpha,12alpha-dihydroxy-5beta-cholanate + UDP-glucuronate → UDP + Deoxycholic acid-24glucuronide, CDA-24G  (cytosol)
   Genes: UGT2B7 or UGT2A1
   Evidence: PMID 23756265, 21995321 Closed in the default model.

74. UDP-Glucuronosyltransferase (UGT) cytosolic (deoxycholic acid), EC 2.4.1.17
   3alpha,12alpha-dihydroxy-5beta-cholanate + UDP-glucuronate → UDP + Deoxycholic acid-3glucuronide, CDA-3G  (cytosol)
   Genes: UGT2B7 or UGT2A1
   Evidence: PMID 23756265, 21995321 Closed in the default model.

75. Deoxycholic acid sulfotransferase, EC 2.8.2.14
   3alpha,12alpha-dihydroxy-5beta-cholanate + PAPS → H+ + PAP + Deoxycholic acid 3-sulfate  (cytosol)
   Genes: SULT2A1
   Evidence: PMID 16949895, 19131563, 25210150

76. MAR01844, EC 6.2.1.-, 2.3.1.65
   AMP + glycolithocholate + H+ + PPi ⇌ ATP + glycine + lithocholate  (cytosol)
   Genes: BAAT
   Evidence: PMID 11980911, 11980911

77. MAR01670, EC 2.3.1.65
   choloyl-CoA + glycine → CoA + glycocholate  (cytosol)
   Genes: BAAT
   Evidence: PMID 10884298, 12239217, 12543708, 15026425, 3741411, 6884990 Closed in the default model.

78. Glycocholic acid sulfotransferase, EC 2.8.2.14
   glycocholate + PAPS → H+ + PAP + Glycocholic acid 3-sulfate  (cytosol)
   Genes: SULT2A1
   Evidence: PMID 16949895, 19131563, 25210150

79. MAR01722, EC 2.3.1.65
   chenodeoxycholoyl-CoA + glycine → CoA + glycochenodeoxycholate  (cytosol)
   Genes: BAAT
   Evidence: PMID 12810727, 6884990 Closed in the default model.

80. Glycochenodeoxycholic acid sulfotransferase, EC 2.8.2.14
   glycochenodeoxycholate + PAPS → H+ + PAP + Glycochenodeoxycholic acid 3-sulfate  (cytosol)
   Genes: SULT2A1
   Evidence: PMID 16949895, 19131563, 25210150

81. Formation of Glycoursodeoxycholate
   glycine + Ursodeoxycholyl Coenzyme A → CoA + glycoursodeoxycholate  (cytosol)
   Genes: BAAT
   Evidence: PMID 11344576, 6631218 Closed in the default model.

82. Transport of Bile Acid, Glycoursodeoxycholate, Active Transport
   ATP [cytosol] + glycoursodeoxycholate [cytosol] + H2O [cytosol] → ADP [cytosol] + glycoursodeoxycholate [extracellular] + H+ [cytosol] + Pi [cytosol]
   Genes: ABCB11 or ABCC3 or ABCC11
   Evidence: PMID 19498215 Closed in the default model.

83. Glycoursodeoxycholic acid sulfotransferase, EC 2.8.2.14
   glycoursodeoxycholate + PAPS → H+ + PAP + Glycoursodeoxycholic acid 3-sulfate  (cytosol)
   Genes: SULT2A1
   Evidence: PMID 16949895, 19131563, 25210150

84. MAR10108
   glycine + hyocholoyl-CoA → CoA + H+ + glycohyocholic acid  (cytosol)
   Evidence: PMID 12810727, 6884990 Closed in the default model.

85. MAR10114
   glycine + dehydrocholoyl-CoA → CoA + H+ + glycodehydrocholic acid  (cytosol)
   Evidence: PMID 12810727, 6884990 Closed in the default model.

86. MAR10131
   glycine + ursodeoxycholoyl-CoA → CoA + glycoursodeoxycholate  (cytosol) Closed in the default model.

87. 3-dehydro-lithocholic acid formation, EC 1.14.13.97
   H+ + lithocholate + NADPH + O2 → 2 H2O + NADP+ + 3-dehydro-Lithocholate  (cytosol)
   Genes: CYP3A4
   Evidence: PMID 15708356, 17263554 Closed in the default model.

88. UDP-Glucuronosyltransferase (UGT) cytosolic (lithocholic acid), EC 2.4.1.17
   lithocholate + UDP-glucuronate → UDP + Lithocholic acid-24glucuronide, CDCA-24G  (cytosol)
   Genes: UGT2A3 or UGT2B7 or UGT2A1 or UGT1A3
   Evidence: PMID 17058234, 23756265, 25210150 Closed in the default model.

89. UDP-Glucuronosyltransferase (UGT) cytosolic (lithocholic acid), EC 2.4.1.17
   lithocholate + UDP-glucuronate → UDP + Lithocholic acid-3glucuronide, CDCA-3G  (cytosol)
   Genes: UGT2A3 or UGT2B7 or UGT2A1
   Evidence: PMID 17058234, 23756265, 25210150, 16749861, 10529008, 21995321 Closed in the default model.

90. Lithocholic acid sulfotransferase, EC 2.8.2.14
   lithocholate + PAPS → H+ + PAP + Lithocholic acid 3-sulfate  (cytosol)
   Genes: SULT2A1
   Evidence: PMID 16949895, 19131563, 25210150

91. Formation of Tauroursodeoxycholate
   taurine + Ursodeoxycholyl Coenzyme A → CoA + tauroursodeoxycholate  (cytosol)
   Genes: BAAT
   Evidence: PMID 11344576, 6631218 Closed in the default model.

92. Transport of Bile Acid, Tauroursodeoxycholate, Active Transport
   ATP [cytosol] + H2O [cytosol] + tauroursodeoxycholate [cytosol] → ADP [cytosol] + H+ [cytosol] + Pi [cytosol] + tauroursodeoxycholate [extracellular]
   Genes: ABCB11 or ABCC3 or ABCC11
   Evidence: PMID 19498215 Closed in the default model.

93. Tauroursodeoxycholic acid sulfotransferase, EC 2.8.2.14
   PAPS + tauroursodeoxycholate → H+ + PAP + Tauroursodeoxycholic acid 3-sulfate  (cytosol)
   Genes: SULT2A1
   Evidence: PMID 16949895, 19131563, 25210150

94. MAR10099
   taurine + omega-muricholoyl-CoA → CoA + H+ + tauro-omega-muricholic acid  (cytosol)
   Evidence: PMID 12810727, 6884990 Closed in the default model.

95. MAR10107
   taurine + hyocholoyl-CoA → CoA + H+ + taurohyocholic acid  (cytosol)
   Evidence: PMID 12810727, 6884990 Closed in the default model.

96. MAR10113
   taurine + dehydrocholoyl-CoA → CoA + H+ + taurodehydrocholic acid  (cytosol)
   Evidence: PMID 12810727, 6884990 Closed in the default model.

97. MAR10130
   taurine + ursodeoxycholoyl-CoA → CoA + tauroursodeoxycholate  (cytosol) Closed in the default model.

98. 3-dehydrocholic acid formation, EC 1.14.13.97
   cholate + H+ + NADPH + O2 → 2 H2O + NADP+ + 3-Dehydrocholic acid; 3oxo-7alpha,12alpha-Dihydroxy-5beta-cholan-24-oic acid  (cytosol)
   Genes: CYP3A4
   Evidence: PMID 15708356, 17263554 Closed in the default model.

99. UDP-Glucuronosyltransferase (UGT) cytosolic (cholic acid), EC 2.4.1.17
   cholate + UDP-glucuronate → UDP + Cholic acid-24glucuronide, CA-24G  (cytosol)
   Genes: UGT2A1
   Evidence: PMID 10529008, 8244999, 21995321, 23756265 Closed in the default model.

100. Cholic acid sulfotransferase, EC 2.8.2.14
   cholate + PAPS → H+ + PAP + Cholic acid 3-sulfate  (cytosol)
   Genes: SULT2A1
   Evidence: PMID 16949895, 19131563, 25210150

101. MAR01673, EC 1.3.1.3, 1.3.99.6
   7alpha-hydroxycholest-4-en-3-one + H+ + NADPH → 7alpha-hydroxy-5beta-cholestan-3-one + NADP+  (cytosol)
   Genes: AKR1D1
   Evidence: PMID 7508385

102. MAR01676, EC 1.1.1.213, 1.1.1.50
   7alpha-hydroxy-5beta-cholestan-3-one + H+ + NADPH → 5beta-cholestane-3alpha,7alpha-diol + NADP+  (cytosol)
   Genes: AKR1C2 or AKR1C1 or AKR1C3 or AKR1C4
   Evidence: PMID 1554355, 1591235, 3459552 Closed in the default model.

103. MAR01681, EC 1.14.13.15
   5beta-cholestane-3alpha,7alpha-diol + H+ + NADPH + O2 → 5beta-cholestane-3alpha,7alpha,26-triol + H2O + NADP+  (cytosol)
   Genes: CYP27A1
   Evidence: PMID 1708392, 2019602, 9660774

104. RE1826C, EC 1.1.1.1
   5beta-cholestane-3alpha,7alpha-diol + H+ + NADPH + O2 → H2O + NADP+ + 5beta-cholestane-3alpha,7alpha,27-triol  (cytosol)
   Evidence: PMID 11454857 Closed in the default model.

105. RE1804C, EC 1.5.3.11
   NAD+ + 5beta-cholestane-3alpha,7alpha,27-triol → 3alpha,7alpha-dihydroxy-5beta-cholestan-26-al + H+ + NADH  (cytosol)
   Evidence: PMID 9660774 Closed in the default model.

106. MAR01684, EC 1.1.1.1
   3alpha,7alpha-dihydroxy-5beta-cholestan-26-al + H+ + NADH → 5beta-cholestane-3alpha,7alpha,26-triol + NAD+  (cytosol)
   Genes: ADHFE1 or ADH6 or ADH1A or ADH7 or ADH1B or ADH5 or ADH4 or ADH1C
   Evidence: PMID 5487878, 6338006, 6379302 Closed in the default model.

107. MAR01692, EC 1.2.1.3
   3alpha,7alpha-dihydroxy-5beta-cholestan-26-al + H2O + NAD+ → 3alpha,7alpha-dihydroxy-5beta-cholestanate + 2 H+ + NADH  (cytosol)
   Genes: ALDH3A2 or ALDH2 or ALDH1B1 or ALDH9A1 or ALDH7A1
   Evidence: PMID 11182138, 8155713, 9538213 Closed in the default model.

108. MAR01697, EC 6.2.1.28, 6.2.1.7
   3alpha,7alpha-dihydroxy-5beta-cholestanate + ATP + CoA → 25(R)DHCA-CoA + AMP + PPi  (cytosol)
   Genes: SLC27A5 or SLC27A2
   Evidence: PMID 10479480, 10749848, 11980911

109. Propionyl Coenzyme A C2-Trimethyltridecanoyltransferase, EC 2.3.1.154
   25(R)DHCA-CoA + CoA + O2 → chenodeoxycholoyl-CoA + H2O + propanoyl-CoA  (cytosol)
   Evidence: PMID 10706581 Closed in the default model.

110. MAR01718, EC 3.1.2.2
   chenodeoxycholoyl-CoA + H2O → chenodiol + CoA + H+  (cytosol)
   Genes: ACOT7 or ACOT2 or BAAT or ACOT4 or ACOT1 or ACOT6
   Evidence: PMID 11673457, 11454857, 10944470, 10817395 Closed in the default model.

111. MAR01726, EC 6.2.1.7
   AMP + chenodeoxycholoyl-CoA + PPi ⇌ ATP + chenodiol + CoA  (cytosol)
   Genes: SLC27A5 or SLC27A2
   Evidence: PMID 10749848, 10884298, 15026425, 438652, 6173037

112. MAR01729, EC 2.8.2.14
   chenodiol + PAPS → H+ + PAP + sulfochenodeoxycholate  (cytosol)
   Genes: SULT2A1

113. MAR01730, EC 3.1.6.2
   H2O + sulfochenodeoxycholate → chenodiol + H+ + sulfate  (cytosol)
   Genes: STS
   Evidence: PMID 1606923, 10049998 Closed in the default model.

114. RE1807C, EC 5.3.3.8
   3alpha,7alpha-dihydroxy-5beta-cholestan-26-al + H2O + NADP+ → 3alpha,7alpha-dihydroxy-5beta-cholestanate + 2 H+ + NADPH  (cytosol)
   Evidence: PMID 9660774 Closed in the default model.

115. MAR01678, EC 1.1.1.50
   7alpha-hydroxy-5beta-cholestan-3-one + H+ + NADH → 5beta-cholestane-3alpha,7alpha-diol + NAD+  (cytosol)
   Genes: AKR1C4
   Evidence: PMID 1554355, 1591235, 3459552

116. MAR01682, EC 1.14.13.15
   5beta-cholestane-3alpha,7alpha-diol + H+ + NADPH + O2 → 5beta-cholestane-3alpha,7alpha,26-triol + H2O + NADP+  (mitochondria)
   Genes: CYP27A1
   Evidence: PMID 1708392, 2019602, 9660774